# Cardiolipin Biosynthesis CL(18:1(11Z)/18:1(11Z)/18:1(11Z)/18:3(9Z,12Z,15Z)) (SMP0085035, PW086053)

Organism: Caenorhabditis elegans
Category: Metabolite Pathway / Metabolic

## Summary
Cardiolipin (CL) is an important component of the inner mitochondrial membrane where it constitutes about 20% of the total lipid composition. It is essential for the optimal function of numerous enzymes that are involved in mitochondrial energy metabolism (Wikipedia). Cardiolipin biosynthesis occurs mainly in the mitochondria, but there also exists an alternative synthesis route for CDP-diacylglycerol that takes place in the endoplasmic reticulum. This second route may supplement this pathway. All membrane-localized enzymes are coloured dark green in the image. First, dihydroxyacetone phosphate (or glycerone phosphate) from glycolysis is used by the cytosolic enzyme glycerol-3-phosphate dehydrogenase [NAD(+)] to synthesize sn-glycerol 3-phosphate. Second, the mitochondrial outer membrane enzyme glycerol-3-phosphate acyltransferase esterifies an acyl-group to the sn-1 position of sn-glycerol 3-phosphate to form 1-acyl-sn-glycerol 3-phosphate (lysophosphatidic acid or LPA). Third, the enzyme 1-acyl-sn-glycerol-3-phosphate acyltransferase converts LPA into phosphatidic acid (PA or 1,2-diacyl-sn-glycerol 3-phosphate) by esterifying an acyl-group to the sn-2 position of the glycerol backbone. PA is then transferred to the inner mitochondrial membrane to continue cardiolipin synthesis. Fourth, magnesium-dependent phosphatidate cytidylyltransferase catalyzes the conversion of PA into CDP-diacylglycerol. Fifth, CDP-diacylglycerol--glycerol-3-phosphate 3-phosphatidyltransferase synthesizes phosphatidylglycerophosphate (PGP). Sixth, phosphatidylglycerophosphatase and protein-tyrosine phosphatase dephosphorylates PGP to form phosphatidylglycerol (PG). Last, cardiolipin synthase catalyzes the synthesis of cardiolipin by transferring a phosphatidyl group from a second CDP-diacylglycerol to PG.

## Reactions and transport
1. NADH + Dihydroxyacetone phosphate + Hydrogen Ion => NAD + Glycerol 3-phosphate; enzyme: Glycerol-3-phosphate dehydrogenase [NAD(+)], cytoplasmic (gpdh-2)
2. Glycerol 3-phosphate + cis-Vaccenoyl-CoA => Coenzyme A + LPA(18:1(11Z)/0:0); enzyme: Probable glycerol-3-phosphate acyltransferase, mitochondrial (acl-6)
3. LPA(18:1(11Z)/0:0) + cis-Vaccenoyl-CoA => Coenzyme A + PA(18:1(11Z)/18:1(11Z)); enzyme: Putative 1-acyl-sn-glycerol-3-phosphate acyltransferase acl-1 (acl-1)
4. Transport: PA(18:1(11Z)/18:1(11Z)) [Mitochondrial Outer Membrane] => PA(18:1(11Z)/18:1(11Z)) [Mitochondrial Inner Membrane]
5. Cytidine triphosphate + PA(18:1(11Z)/18:1(11Z)) => Pyrophosphate + CDP-DG(18:1(11Z)/18:1(11Z)); enzyme: Phosphatidate cytidylyltransferase (cdgs-1); EC 2.7.7.41
6. CDP-DG(18:1(11Z)/18:1(11Z)) + Glycerol 3-phosphate => Cytidine monophosphate + PGP(18:1(11Z)/18:1(11Z)); enzyme: CDP-diacylglycerol--glycerol-3-phosphate 3-phosphatidyltransferase (pgs-1); EC 2.7.8.5
7. Water + PGP(18:1(11Z)/18:1(11Z)) => Phosphate + PG(18:1(11Z)/18:1(11Z)); enzyme: Uncharacterized protein (F13D11.3)
8. CDP-DG(18:1(11Z)/18:3(9Z,12Z,15Z)) + PG(18:1(11Z)/18:1(11Z)) => Cytidine monophosphate + CL(18:1(11Z)/18:1(11Z)/18:1(11Z)/18:3(9Z,12Z,15Z)); enzyme: Probable cardiolipin synthase (CMP-forming) (crls-1)

## Linked pathways
Glycolysis via Dihydroxyacetone phosphate

## Proteins
Probable glycerol-3-phosphate dehydrogenase 2 (gpdh-2, P34517); Probable cardiolipin synthase (CMP-forming) (crls-1, O01916); Uncharacterized protein (F13D11.3, Q19388); CDP-diacylglycerol--glycerol-3-phosphate 3-phosphatidyltransferase (pgs-1, Q9BL79); Phosphatidate cytidylyltransferase (cdgs-1, P53439); Putative 1-acyl-sn-glycerol-3-phosphate acyltransferase acl-1 (acl-1, Q93841); Probable glycerol-3-phosphate acyltransferase, mitochondrial (acl-6, Q22949)

## Metabolites
CDP-DG(18:1(11Z)/18:1(11Z)); CDP-DG(18:1(11Z)/18:3(9Z,12Z,15Z)); CL(18:1(11Z)/18:1(11Z)/18:1(11Z)/18:3(9Z,12Z,15Z)); Coenzyme A; Cytidine monophosphate; Cytidine triphosphate; Dihydroxyacetone phosphate; Glycerol 3-phosphate; Hydrogen Ion; LPA(18:1(11Z)/0:0); NAD; NADH; PA(18:1(11Z)/18:1(11Z)); PG(18:1(11Z)/18:1(11Z)); PGP(18:1(11Z)/18:1(11Z)); Phosphate; Pyrophosphate; Water; cis-Vaccenoyl-CoA

## References
PMID 22409430, PMID 28978773, PMID 26121959, PMID 7906398, PMID 9851916, PMID 24449268